Methylocystis_sp (SergioBordel/ModelsMethanotrophs): Biotin metabolism
Organism: an organism or community that the file does not name
6 reactions and 6 genes.
The model file names no subsystems; reactions are grouped by the subsystem or pathway that their identifiers have in BiGG, VMH, KEGG or MetaCyc, so a group may be only a fragment of its pathway.

- Biotinyl-5-AMP + Apo-[carboxylase] <=> AMP + H+ + Holo-[carboxylase] in the cytosol_0. Biotinyl-5'-AMP:apo-[carboxylase] ligase (AMP-forming) (EC 6.3.4.10, 6.3.4.11, 6.3.4.15), encoded by 6666666.293523.peg.3816.
- PPi + Biotinyl-5-AMP => ATP + BIOT in the cytosol_0. Biotin:CoA ligase (AMP-forming) (EC 6.2.1.11, 6.3.4.10, 6.3.4.11), encoded by 6666666.293523.peg.3816.
- H2O + Biocytin <=> L-Lysine + BIOT in the cytosol_0. N6-D-Biotinyl-L-lysine amidohydrolase (EC 3.5.1.12), encoded by 6666666.293523.peg.394.
- L-Alanine + H+ + Pimeloyl-CoA => CoA + CO2 + 8-Amino-7-oxononanoate in the cytosol_0. 6 Carboxyhexanoyl CoA L alanine C carboxyhexanoyltransferase decarboxylating (EC 2.3.1.47), encoded by 6666666.293523.peg.1240 or 6666666.293523.peg.3436.
- S-Adenosyl-L-methionine + 8-Amino-7-oxononanoate <=> 7-8-Diaminononanoate + S-Adenosyl-4-methylthio-2-oxobutanoate in the cytosol_0. S-Adenosyl-L-methionine:8-amino-7-oxononanoate aminotransferase (EC 2.6.1.62), encoded by 6666666.293523.peg.3438.
- ATP + CO2 + 7-8-Diaminononanoate => ADP + Phosphate + 3 H+ + Dethiobiotin in the cytosol_0. 7,8-Diaminononanoate:carbon-dioxide cyclo-ligase (EC 6.3.3.3), encoded by 6666666.293523.peg.3437.

Genes: 6666666.293523.peg.3816, 6666666.293523.peg.394, 6666666.293523.peg.3438, 6666666.293523.peg.3437, 6666666.293523.peg.1240, 6666666.293523.peg.3436